Threonine and Lysine Metabolism in an organism or community that the file does not name
Subsystem of SRR9222152.asm1 (Gibbons-Lab/2021_microbiome_course_data), a genome-scale metabolic model of an organism or community that the file does not name. It holds 17 reactions and 25 genes.
The model file names no subsystems; reactions are grouped by the subsystem or pathway that their identifiers have in BiGG, VMH, KEGG or MetaCyc, so a group may be only a fragment of its pathway.

1. Aminopropanol dehydrogenase reversible, EC 1.1.1.75, 2.3.1.37
   Aminoacetone + H+ + NADH <-> 1-Aminopropan-2-ol + NAD+  (cytosol)
   Rhea 16517, 16518; KEGG R03759; MetaNetX MNXR95894

2. Aspartate kinase, EC 2.7.2.4
   L-Aspartate + ATP <-> 4-Phospho-L-aspartate + ADP  (cytosol)
   Genes: k141_1539_125 or k141_1597_111 or k141_898_29
   Rhea 23776, 23777; KEGG R00480; MetaNetX MNXR96085

3. Aspartate-semialdehyde dehydrogenase, EC 1.2.1.11
   L-Aspartate 4-semialdehyde + NADP+ + Phosphate <-> 4-Phospho-L-aspartate + H+ + NADPH  (cytosol)
   Genes: k141_1896_44
   Rhea 24284, 24285; KEGG R02291; MetaNetX MNXR96039

4. L-allo-threonine dehydrogenase, EC 1.1.1.381
   L-Allo-threonine + NADP+ <-> L-2-Amino-3-oxobutanoate + H+ + NADPH  (cytosol)
   Rhea 30055, 30056; KEGG R10851; MetaNetX MNXR96121

5. Homoserine dehydrogenase (NADPH), EC 1.1.1.3
   L-Homoserine + NADP+ <-> L-Aspartate 4-semialdehyde + H+ + NADPH  (cytosol)
   Genes: k141_1597_111
   Rhea 15761, 15762; KEGG R01775; MetaNetX MNXR100734

6. Dihydrodipicolinate synthase
   L-Aspartate 4-semialdehyde + Pyruvate -> 2,3-Dihydrodipicolinate + 2 H2O + H+  (cytosol)
   Genes: k141_1866_71
   Rhea 14845, 14846; MetaNetX MNXR125801

7. Dihydrodipicolinate reductase (NADPH), EC 1.3.1.26
   2,3-Dihydrodipicolinate + H+ + NADPH -> NADP+ + 2,3,4,5-Tetrahydrodipicolinate  (cytosol)
   Genes: k141_1728_10
   MetaNetX MNXR134418

8. Tetrahydrodipicolinate succinylase, EC 2.3.1.117
   H2O + Succinyl-CoA + 2,3,4,5-Tetrahydrodipicolinate -> CoA + N-Succinyl-2-L-amino-6-oxoheptanedioate  (cytosol)
   Genes: k141_254_37 or k141_254_70 or k141_584_84
   Rhea 17325, 17326; KEGG R04365; MetaNetX MNXR104806

9. Succinyldiaminopimelate transaminase, EC 2.6.1.17
   2-Oxoglutarate + N-Succinyl-LL-2,6-diaminoheptanedioate <-> L-Glutamate + N-Succinyl-2-L-amino-6-oxoheptanedioate  (cytosol)
   Genes: k141_1199_30 or k141_150_42 or k141_1690_28 or k141_1954_23 or k141_1954_24 or k141_1975_6 or k141_2112_124 or k141_584_58
   Rhea 11960, 11961; KEGG R04475; MetaNetX MNXR104301

10. Phospho-L-threonine phosphatase (periplasmic), EC 3.1.3
   H2O + L-Threonine O-3-phosphate -> Phosphate + L-Threonine  (periplasm)
   Genes: k141_1624_30
   Rhea 30579, 30580; MetaNetX MNXR103332

11. Succinyl-diaminopimelate desuccinylase, EC 3.5.1.18
   H2O + N-Succinyl-LL-2,6-diaminoheptanedioate -> LL-2,6-Diaminoheptanedioate + Succinate  (cytosol)
   Genes: k141_917_122
   Rhea 22608, 22609; KEGG R02734; MetaNetX MNXR104300

12. Diaminopimelate epimerase, EC 5.1.1.7
   LL-2,6-Diaminoheptanedioate <-> Meso-2,6-Diaminoheptanedioate  (cytosol)
   Genes: k141_1690_27
   Rhea 15393, 15394; KEGG R02735; MetaNetX MNXR97143

13. Diaminopimelate decarboxylase, EC 4.1.1.20
   Meso-2,6-Diaminoheptanedioate + H+ -> CO2 + L-Lysine  (cytosol)
   Genes: k141_1539_126
   Rhea 15101, 15102; KEGG R00451; MetaNetX MNXR97141

14. Lysine decarboxylase, EC 4.1.1.18
   H+ + L-Lysine -> 1,5-Diaminopentane + CO2  (cytosol)
   Genes: k141_1441_82
   Rhea 22352, 22353; KEGG R00462; MetaNetX MNXR101256

15. L-allo-Threonine Aldolase
   L-Allo-threonine -> Acetaldehyde + Glycine  (cytosol)
   Genes: k141_1675_91 or k141_2101_105

16. Threonine synthase, EC 4.2.3.1
   H2O + O-Phospho-L-homoserine -> Phosphate + L-Threonine  (cytosol)
   Genes: k141_1597_109
   Rhea 10840, 10841; KEGG R01466; MetaNetX MNXR104846

17. Threonine aldolase, EC 4.1.2.48, 4.1.2.5
   L-Threonine -> Acetaldehyde + Glycine  (cytosol)
   Genes: k141_1675_91 or k141_2101_105
   Rhea 19625, 19626; KEGG R00751; MetaNetX MNXR104833